A KEGG organism pathway
Organism: Aggregatibacter actinomycetemcomitans NUM4039 (Prokaryotes > Bacteria > other Gammaproteobacteria > Aggregatibacter) (part 4 of 5)
Derived from the reference map by orthology, which does not show that the pathway is active here.

Further reactions
  (3R)-3-Hydroxyoctadecanoyl-[acyl-carrier protein] <=> (2E)-Octadecenoyl-[acp]. (3R)-3-Hydroxyoctadecanoyl-[acyl-carrier protein] <=> (2E)-Octadecenoyl-[acp] + H2O (R07764, EC 2.3.1.-, 4.2.1.-). Catalysed by 3-hydroxyacyl-[acyl-carrier-protein] dehydratase: AANUM_0643.
  (2E)-Octadecenoyl-[acp] <=> Octadecanoyl-[acyl-carrier protein]. (2E)-Octadecenoyl-[acp] + NADH + H+ <=> Octadecanoyl-[acyl-carrier protein] + NAD+ (R07765, EC 1.3.1.9). Catalysed by enoyl-[acyl-carrier protein] reductase I: AANUM_1353.
  Retinol <=> Retinal. Retinol + NAD+ <=> Retinal + NADH + H+ (R02124, EC 1.1.1.1). Catalysed by alcohol dehydrogenase: AANUM_0982; S-(hydroxymethyl)glutathione dehydrogenase / alcohol dehydrogenase: AANUM_0855.
  CoA <=> Acyl-carrier protein. CoA + Apo-[acyl-carrier protein] <=> Adenosine 3',5'-bisphosphate + Acyl-carrier protein (R01625, EC 2.7.8.-). Catalysed by 4'-phosphopantetheinyl transferase: AANUM_2324.
  Pantetheine 4'-phosphate <=> Dephospho-CoA. Dephospho-CoA + H2O <=> Pantetheine 4'-phosphate + AMP (R03036, EC 3.6.1.9). Catalysed by nucleoside triphosphate diphosphatase: AANUM_0745.
  Butanoyl-CoA <=> Acetoacetyl-CoA. Butanoyl-CoA + Acetoacetate <=> Butanoic acid + Acetoacetyl-CoA (R01365, EC 2.8.3.9). Catalysed by acetate CoA/acetoacetate CoA-transferase alpha subunit: AANUM_0140; acetate CoA/acetoacetate CoA-transferase beta subunit: AANUM_0141.
  Acetoacetyl-CoA <=> Acetoacetate. Acetoacetyl-CoA + Acetate <=> Acetoacetate + Acetyl-CoA (R01359, EC 2.8.3.8). Catalysed by acetate CoA/acetoacetate CoA-transferase alpha subunit: AANUM_0140; acetate CoA/acetoacetate CoA-transferase beta subunit: AANUM_0141.
  Propanoyl-CoA <=> Propanoyl phosphate. Propanoyl-CoA + Orthophosphate <=> Propanoyl phosphate + CoA (R00921, EC 2.3.1.8). Catalysed by phosphate acetyltransferase: pta.
  Fumarate <=> L-Aspartate. L-Aspartate <=> Fumarate + Ammonia (R00490, EC 4.3.1.1). Catalysed by aspartate ammonia-lyase: AANUM_0216.
  L-Glutamate <=> D-Glutamate (R00260, EC 5.1.1.3). Catalysed by glutamate racemase: AANUM_0167.
  (4R)-4-Hydroxy-2-oxoglutarate <=> L-erythro-4-Hydroxyglutamate. L-erythro-4-Hydroxyglutamate + 2-Oxoglutarate <=> (4R)-4-Hydroxy-2-oxoglutarate + L-Glutamate (R05052, EC 2.6.1.1). Catalysed by aspartate aminotransferase: AANUM_1741.
  Pyridoxine <=> Pyridoxine phosphate. ATP + Pyridoxine <=> ADP + Pyridoxine phosphate (R01909, EC 2.7.1.35). Catalysed by pyridoxine kinase: AANUM_1416.
  Pyridoxine <=> Pyridoxine phosphate. Pyridoxine + Orthophosphate <=> Pyridoxine phosphate + H2O (R01911, EC 3.1.3.74). Catalysed by sugar-phosphatase / pyridoxal phosphatase: AANUM_0611.
  Ammonia <=> Carbamoyl phosphate. ATP + Ammonia + HCO3- <=> ADP + Carbamoyl phosphate + H2O (R00150, EC 2.7.2.2). Catalysed by carbamate kinase: AANUM_0146.
  Pyruvate <=> (S)-Lactate. (S)-Lactate + 2 Ferricytochrome c <=> Pyruvate + 2 Ferrocytochrome c + 2 H+ (R00196, EC 1.1.2.3). Catalysed by L-lactate dehydrogenase (cytochrome): AANUM_1398.
  Acetyl phosphate <=> Acetate. Acetyl phosphate + H2O <=> Acetate + Orthophosphate (R00317, EC 3.6.1.7). Catalysed by acylphosphatase: AANUM_2219.
  Pyruvate <=> Acetyl-CoA. Pyruvate + CoA + NAD+ <=> Acetyl-CoA + CO2 + NADH + H+ (R00209, EC 1.2.1.104). Catalysed by pyruvate dehydrogenase E1 component: AANUM_2021; dihydrolipoyl dehydrogenase: AANUM_2019; pyruvate dehydrogenase E2 component (dihydrolipoyllysine-residue acetyltransferase): AANUM_2020.
  Pyruvate <=> Acetyl-CoA. Acetyl-CoA + Formate <=> CoA + Pyruvate (R00212, EC 2.3.1.54). Catalysed by formate C-acetyltransferase: pflB-L20 (AANUM_2344).
  Pyruvate <=> (R)-Lactate. (R)-Lactate + NAD+ <=> Pyruvate + NADH + H+ (R00704, EC 1.1.1.28). Catalysed by D-lactate dehydrogenase: AANUM_1235.
  Pyruvate <=> L-Cysteine. L-Cysteine + H2O <=> Hydrogen sulfide + Pyruvate + Ammonia (R00782, EC 4.4.1.13). Catalysed by cysteine-S-conjugate beta-lyase: AANUM_2254; cysteine-S-conjugate beta-lyase: AANUM_0225.
  L-Cystine <=> Thiocysteine. L-Cystine + H2O <=> Pyruvate + Ammonia + Thiocysteine (R02408, EC 4.4.1.13). Catalysed by cysteine-S-conjugate beta-lyase: AANUM_2254; cysteine-S-conjugate beta-lyase: AANUM_0225.
  L-Cysteate <=> 3-Sulfopyruvate. L-Cysteate + 2-Oxoglutarate <=> 3-Sulfopyruvate + L-Glutamate (R02433, EC 2.6.1.1). Catalysed by aspartate aminotransferase: AANUM_1741.
  D-Alanine <=> D-Alanyl-D-alanine. ATP + 2 D-Alanine <=> ADP + Orthophosphate + D-Alanyl-D-alanine (R01150, EC 6.3.2.4). Catalysed by D-alanine-D-alanine ligase: AANUM_0999.
  3-Sulfinylpyruvate <=> 3-Sulfino-L-alanine. 3-Sulfino-L-alanine + 2-Oxoglutarate <=> 3-Sulfinylpyruvate + L-Glutamate (R02619, EC 2.6.1.1). Catalysed by aspartate aminotransferase: AANUM_1741.
  L-Cysteine + [Enzyme]-cysteine <=> [Enzyme]-S-sulfanylcysteine. [Enzyme]-cysteine + L-Cysteine <=> [Enzyme]-S-sulfanylcysteine + L-Alanine (R07460, EC 2.8.1.7). Catalysed by cysteine desulfurase: AANUM_1222.
  Mercaptopyruvate <=> L-Cysteine. L-Cysteine + 2-Oxoglutarate <=> Mercaptopyruvate + Glutamate (R00896, EC 2.6.1.1). Catalysed by aspartate aminotransferase: AANUM_1741.
  Phosphoenolpyruvate <=> Pyruvate. Nucleoside triphosphate + Pyruvate <=> NDP + Phosphoenolpyruvate (R02320, EC 2.7.1.40). Catalysed by pyruvate kinase: AANUM_1702.
  Oxaloacetate <=> Pyruvate. Oxaloacetate + 2 Sodium cation <=> Pyruvate + CO2 + 2 Sodium cation (R12212, EC 7.2.4.2). Catalysed by oxaloacetate decarboxylase (Na+ extruding) subunit alpha: oadA (AANUM_1712); oxaloacetate decarboxylase (Na+ extruding) subunit gamma: AANUM_1713; carboxybiotin decarboxylase: AANUM_1711.
  Glyoxylate <=> Glycolate. Glycolate + NAD+ <=> Glyoxylate + NADH + H+ (R00717, EC 1.1.1.29). Catalysed by glycerate dehydrogenase: AANUM_1571.
  2-Oxoglutarate <=> Succinyl-CoA. 2-Oxoglutarate + CoA + NAD+ <=> Succinyl-CoA + CO2 + NADH + H+ (R08549, EC 1.2.1.105). Catalysed by 2-oxoglutarate dehydrogenase E1 component: AANUM_2170; dihydrolipoyl dehydrogenase: AANUM_2019; 2-oxoglutarate dehydrogenase E2 component (dihydrolipoamide succinyltransferase): AANUM_2169.
  (S)-Methylmalonate semialdehyde <=> Propanoyl-CoA. (S)-Methylmalonate semialdehyde + CoA + NAD+ <=> Propanoyl-CoA + CO2 + NADH + H+ (R00935, EC 1.2.1.27). Catalysed by malonate-semialdehyde dehydrogenase (acetylating) / methylmalonate-semialdehyde dehydrogenase: AANUM_1363.
  Itaconate <=> Itaconyl-CoA. ATP + Itaconate + CoA <=> ADP + Orthophosphate + Itaconyl-CoA (R02404, EC 6.2.1.5). Catalysed by succinyl-CoA synthetase alpha subunit: AANUM_2167; succinyl-CoA synthetase beta subunit: AANUM_2168.
  Glycerone phosphate <=> Methylglyoxal. Glycerone phosphate <=> Methylglyoxal + Orthophosphate (R01016, EC 4.2.3.3). Catalysed by methylglyoxal synthase: AANUM_2221.
  2-Deoxy-5-keto-D-gluconic acid 6-phosphate <=> 2-Deoxy-5-keto-D-gluconic acid. 2-Deoxy-5-keto-D-gluconic acid + ATP <=> 2-Deoxy-5-keto-D-gluconic acid 6-phosphate + ADP (R05661, EC 2.7.1.92). Catalysed by 5-dehydro-2-deoxygluconokinase: AANUM_1313.
  GTP <=> GMP. GTP + H2O <=> GMP + Diphosphate (R00426, EC 3.6.1.9). Catalysed by nucleoside triphosphate diphosphatase: AANUM_0745.
  GTP <=> Guanosine 3'-diphosphate 5'-triphosphate. ATP + GTP <=> AMP + Guanosine 3'-diphosphate 5'-triphosphate (R00429, EC 2.7.6.5). Catalysed by GTP pyrophosphokinase: AANUM_0787; GTP diphosphokinase / guanosine-3',5'-bis(diphosphate) 3'-diphosphatase: AANUM_0170.
  Guanosine 3'-diphosphate 5'-triphosphate <=> Guanosine 3',5'-bis(diphosphate). Guanosine 3'-diphosphate 5'-triphosphate + H2O <=> Guanosine 3',5'-bis(diphosphate) + Orthophosphate (R03409, EC 3.6.1.11, 3.6.1.40). Catalysed by exopolyphosphatase / guanosine-5'-triphosphate,3'-diphosphate pyrophosphatase: ppx2 (AANUM_0715).
  Guanosine 3',5'-bis(diphosphate) <=> GDP. Guanosine 3',5'-bis(diphosphate) + H2O <=> GDP + Diphosphate (R00336, EC 3.1.7.2). Catalysed by GTP diphosphokinase / guanosine-3',5'-bis(diphosphate) 3'-diphosphatase: AANUM_0170.
  GDP <=> GTP. GTP + Pyruvate <=> GDP + Phosphoenolpyruvate (R00430, EC 2.7.1.40). Catalysed by pyruvate kinase: AANUM_1702.
  GTP <=> 3',5'-Cyclic GMP. GTP <=> 3',5'-Cyclic GMP + Diphosphate (R00434, EC 4.6.1.1). Catalysed by adenylate cyclase, class 1: AANUM_0711.
  Guanine <=> GMP. GMP + Diphosphate <=> Guanine + 5-Phospho-alpha-D-ribose 1-diphosphate (R01229, EC 2.4.2.22, 2.4.2.8). Catalysed by hypoxanthine phosphoribosyltransferase: AANUM_0426; xanthine phosphoribosyltransferase: gptA (AANUM_0677).
  Xanthine <=> Xanthosine 5'-phosphate. Xanthosine 5'-phosphate + Diphosphate <=> Xanthine + 5-Phospho-alpha-D-ribose 1-diphosphate (R02142, EC 2.4.2.22, 2.4.2.8). Catalysed by hypoxanthine phosphoribosyltransferase: AANUM_0426; xanthine phosphoribosyltransferase: gptA.
  Xanthosine 5'-phosphate <=> Xanthosine. Xanthosine 5'-phosphate + H2O <=> Xanthosine + Orthophosphate (R02719, EC 3.1.3.5). Catalysed by 5'/3'-nucleotidase: AANUM_0921; 5'-nucleotidase / UDP-sugar diphosphatase: AANUM_0251.
  Xanthosine <=> Xanthine. Xanthosine + Orthophosphate <=> Xanthine + alpha-D-Ribose 1-phosphate (R02297, EC 2.4.2.1). Catalysed by purine-nucleoside phosphorylase: AANUM_0187.
  dGTP <=> dGMP. dGTP + H2O <=> dGMP + Diphosphate (R01855, EC 3.6.1.-). Catalysed by XTP/dITP diphosphohydrolase: AANUM_0098.
  dGTP <=> Deoxyguanosine. dGTP + H2O <=> Deoxyguanosine + Triphosphate (R01856, EC 3.1.5.1). Catalysed by dGTPase: AANUM_1776.
  Deoxyguanosine <=> dGMP. dGMP + H2O <=> Deoxyguanosine + Orthophosphate (R01968, EC 3.1.3.5, 3.1.3.89). Catalysed by 5'/3'-nucleotidase: AANUM_0921; 5'-nucleotidase: AANUM_1872; 5'-deoxynucleotidase: AANUM_1967; 5'-nucleotidase / UDP-sugar diphosphatase: AANUM_0251.
  Deoxyguanosine <=> Guanine. Deoxyguanosine + Orthophosphate <=> Guanine + 2-Deoxy-D-ribose 1-phosphate (R01969, EC 2.4.2.1). Catalysed by purine-nucleoside phosphorylase: AANUM_0187.
  GTP <=> dGTP. GTP + Formate <=> dGTP + CO2 + H2O (R11633, EC 1.1.98.6). Catalysed by ribonucleoside-triphosphate reductase (formate): AANUM_1109.
  Dihydrofolate <=> Folate. Dihydrofolate + NAD+ <=> Folate + NADH + H+ (R02235, EC 1.5.1.3). Catalysed by dihydrofolate reductase: AANUM_0322.
  Folate <=> Tetrahydrofolate. Tetrahydrofolate + 2 NAD+ <=> Folate + 2 NADH + 2 H+ (R00937, EC 1.5.1.3). Catalysed by dihydrofolate reductase: AANUM_0322.
  Tetrahydrofolate <=> 10-Formyltetrahydrofolate. 10-Formyltetrahydrofolate + H2O <=> Formate + Tetrahydrofolate (R00944, EC 3.5.1.10). Catalysed by formyltetrahydrofolate deformylase: AANUM_1824.
  Folinic acid <=> 5,10-Methenyltetrahydrofolate. ATP + Folinic acid + H+ <=> ADP + Orthophosphate + 5,10-Methenyltetrahydrofolate (R02301, EC 6.3.3.2). Catalysed by 5-formyltetrahydrofolate cyclo-ligase: AANUM_0571.
  Tetrahydrofolate <=> 10-Formyltetrahydrofolate. L-Methionyl-tRNA + 10-Formyltetrahydrofolate <=> Tetrahydrofolate + N-Formylmethionyl-tRNA (R03940, EC 2.1.2.9). Catalysed by methionyl-tRNA formyltransferase: fmt (AANUM_0165).
  Folate <=> Tetrahydrofolate. Tetrahydrofolate + 2 NADP+ <=> Folate + 2 NADPH + 2 H+ (R00940, EC 1.5.1.3). Catalysed by dihydrofolate reductase: AANUM_0322.
  Dihydrofolate <=> Folate. Dihydrofolate + NADP+ <=> Folate + NADPH + H+ (R02236, EC 1.5.1.3). Catalysed by dihydrofolate reductase: AANUM_0322.
  Thiosulfate <=> Sulfite. Thiosulfate + Cyanide ion <=> Sulfite + Thiocyanate (R01931, EC 2.8.1.1). Catalysed by thiosulfate sulfurtransferase: AANUM_0626.
  P1,P4-Bis(5'-adenosyl)tetraphosphate <=> ADP. P1,P4-Bis(5'-adenosyl)tetraphosphate + H2O <=> 2 ADP (R00125, EC 3.6.1.41). Catalysed by bis(5'-nucleosyl)-tetraphosphatase (symmetrical): AANUM_0845.
  Adenosine <=> Adenine. Adenosine + Orthophosphate <=> Adenine + alpha-D-Ribose 1-phosphate (R01561, EC 2.4.2.1). Catalysed by purine-nucleoside phosphorylase: AANUM_0187; purine-nucleoside/S-methyl-5'-thioadenosine phosphorylase / adenosine deaminase: AANUM_0568.
  AMP <=> Adenine. AMP + Diphosphate <=> Adenine + 5-Phospho-alpha-D-ribose 1-diphosphate (R00190, EC 2.4.2.7). Catalysed by adenine phosphoribosyltransferase: apt (AANUM_1835).
  ATP <=> AMP. ATP + H2O <=> AMP + Diphosphate (R00087, EC 3.6.1.9). Catalysed by nucleoside triphosphate diphosphatase: AANUM_0745.
  ATP <=> 3',5'-Cyclic AMP. ATP <=> 3',5'-Cyclic AMP + Diphosphate (R00089, EC 4.6.1.1). Catalysed by adenylate cyclase, class 1: AANUM_0711.
  3',5'-Cyclic AMP <=> AMP. 3',5'-Cyclic AMP + H2O <=> AMP (R00191, EC 3.1.4.53). Catalysed by 3',5'-cyclic-AMP phosphodiesterase: AANUM_0988.
  dATP <=> dADP. dATP + Pyruvate <=> dADP + Phosphoenolpyruvate (R01138, EC 2.7.1.40). Catalysed by pyruvate kinase: AANUM_1702.
  dADP <=> dAMP. ATP + dAMP <=> ADP + dADP (R01547, EC 2.7.4.3). Catalysed by adenylate kinase: adk.
  dAMP <=> Deoxyadenosine. dAMP + H2O <=> Deoxyadenosine + Orthophosphate (R02088, EC 3.1.3.5, 3.1.3.89). Catalysed by 5'/3'-nucleotidase: AANUM_0921; 5'-nucleotidase: AANUM_1872; 5'-deoxynucleotidase: AANUM_1967; 5'-nucleotidase / UDP-sugar diphosphatase: AANUM_0251.
  Deoxyadenosine <=> Adenine. Deoxyadenosine + Orthophosphate <=> Adenine + 2-Deoxy-D-ribose 1-phosphate (R02557, EC 2.4.2.1). Catalysed by purine-nucleoside phosphorylase: AANUM_0187.
  ATP <=> dATP. ATP + Formate <=> dATP + CO2 + H2O (R11634, EC 1.1.98.6). Catalysed by ribonucleoside-triphosphate reductase (formate): AANUM_1109.
  Dimethyl sulfide <=> Dimethyl sulfoxide. Dimethyl sulfide + Menaquinone + H2O <=> Dimethyl sulfoxide + Menaquinol (R09501, EC 1.8.5.3). Catalysed by anaerobic dimethyl sulfoxide reductase subunit A: AANUM_0302; anaerobic dimethyl sulfoxide reductase subunit B: AANUM_0300; anaerobic dimethyl sulfoxide reductase subunit C: AANUM_0299.
  1-(5'-Phosphoribosyl)-5-amino-4-imidazolecarboxamide <=> 5-Amino-4-imidazolecarboxyamide. 1-(5'-Phosphoribosyl)-5-amino-4-imidazolecarboxamide + Diphosphate <=> 5-Amino-4-imidazolecarboxyamide + 5-Phospho-alpha-D-ribose 1-diphosphate (R04378, EC 2.4.2.7). Catalysed by adenine phosphoribosyltransferase: apt.
  Hypoxanthine <=> Deoxyinosine. Deoxyinosine + Orthophosphate <=> Hypoxanthine + 2-Deoxy-D-ribose 1-phosphate (R02748, EC 2.4.2.1). Catalysed by purine-nucleoside phosphorylase: AANUM_0187.
  IMP <=> Hypoxanthine. IMP + Diphosphate <=> Hypoxanthine + 5-Phospho-alpha-D-ribose 1-diphosphate (R01132, EC 2.4.2.8). Catalysed by hypoxanthine phosphoribosyltransferase: AANUM_0426.
  Dimethylallyl diphosphate <=> tRNA containing 6-isopentenyladenosine. Dimethylallyl diphosphate + tRNA adenine <=> Diphosphate + tRNA containing 6-isopentenyladenosine (R01122, EC 2.5.1.75). Catalysed by tRNA dimethylallyltransferase: AANUM_1519.
  3-Methyl-2-oxobutanoic acid <=> L-Valine. L-Valine + Pyruvate <=> 3-Methyl-2-oxobutanoic acid + L-Alanine (R01215, EC 2.6.1.66). Catalysed by alanine-synthesizing transaminase: AANUM_0042.
  2-Oxobutanoate <=> Propanoyl-CoA. 2-Oxobutanoate + CoA <=> Propanoyl-CoA + Formate (R06987, EC 2.3.1.54). Catalysed by formate C-acetyltransferase: pflB-L20.
  alpha-D-Glucose <=> D-Fructose (R00878, EC 5.3.1.5). Catalysed by xylose isomerase: AANUM_0231.
  D-Fructose 1-phosphate <=> Glycerone phosphate. D-Fructose 1-phosphate <=> Glycerone phosphate + D-Glyceraldehyde (R02568, EC 4.1.2.13). Catalysed by fructose-bisphosphate aldolase, class II: AANUM_0608.
  D-Fructose 1-phosphate <=> D-Fructose 1,6-bisphosphate. ATP + D-Fructose 1-phosphate <=> ADP + D-Fructose 1,6-bisphosphate (R13203, EC 2.7.1.56). Catalysed by 1-phosphofructokinase: AANUM_1048.
  D-Mannose <=> D-Mannose 6-phosphate. Protein N(pi)-phospho-L-histidine + D-Mannose <=> Protein histidine + D-Mannose 6-phosphate (R02630, EC 2.7.1.191). Catalysed by mannose PTS system EIIAB component: AANUM_0192, AANUM_0221; mannose PTS system EIIC component: AANUM_0191, AANUM_0220; mannose PTS system EIID component: AANUM_0190, AANUM_0219.
  D-Fructose <=> D-Fructose 1-phosphate. Protein N(pi)-phospho-L-histidine + D-Fructose <=> Protein histidine + D-Fructose 1-phosphate (R03232, EC 2.7.1.202). Catalysed by fructose PTS system EIIBC or EIIC component: AANUM_1047.
  alpha-D-Glucose <=> beta-D-Glucose (R01602, EC 5.1.3.3). Catalysed by aldose 1-epimerase: AANUM_0940.
  alpha-D-Glucose 6-phosphate <=> alpha-D-Glucose. Protein N(pi)-phospho-L-histidine + D-Glucose <=> Protein histidine + alpha-D-Glucose 6-phosphate (R02738, EC 2.7.1.199). Catalysed by sugar PTS system EIIA component: AANUM_1557; glucose PTS system EIICB or EIICBA component: AANUM_1455, AANUM_1456.
  CTP <=> CMP. CTP + H2O <=> CMP + Diphosphate (R00515, EC 3.6.1.9). Catalysed by nucleoside triphosphate diphosphatase: AANUM_0745.
  CMP <=> Cytidine. CMP + H2O <=> Cytidine + Orthophosphate (R00511, EC 3.1.3.5). Catalysed by 5'/3'-nucleotidase: AANUM_0921; 5'-nucleotidase / UDP-sugar diphosphatase: AANUM_0251.
  Cytidine <=> Uridine. Cytidine + H2O <=> Uridine + Ammonia (R01878, EC 3.5.4.5). Catalysed by cytidine deaminase: AANUM_2184.
  CMP <=> Cytidine. ATP + Cytidine <=> ADP + CMP (R00513, EC 2.7.1.48). Catalysed by uridine kinase: AANUM_2269.
  CMP <=> Cytidine. UTP + Cytidine <=> UDP + CMP (R00516). Catalysed by uridine kinase: AANUM_2269.
  CMP <=> Cytidine. GTP + Cytidine <=> GDP + CMP (R00517, EC 2.7.1.48). Catalysed by uridine kinase: AANUM_2269.
  CMP <=> Cytidine. dATP + Cytidine <=> dADP + CMP (R01548). Catalysed by uridine kinase: AANUM_2269.
  CMP <=> Cytidine. dGTP + Cytidine <=> dGDP + CMP (R02091). Catalysed by uridine kinase: AANUM_2269.
  CMP <=> Cytidine. dCTP + Cytidine <=> dCDP + CMP (R02371). Catalysed by uridine kinase: AANUM_2269.
  CMP <=> Cytidine. dUTP + Cytidine <=> dUDP + CMP (R02372). Catalysed by uridine kinase: AANUM_2269.
  CDP <=> CMP. ATP + CMP <=> ADP + CDP (R00512, EC 2.7.4.25). Catalysed by CMP/dCMP kinase: cmk (AANUM_1855).
  dCTP <=> dUTP. dCTP + H2O <=> dUTP + Ammonia (R02325, EC 3.5.4.13). Catalysed by dCTP deaminase: AANUM_2268.
  dUDP <=> dUMP. ATP + dUMP <=> ADP + dUDP (R02098, EC 2.7.4.9). Catalysed by dTMP kinase: tmk.
  dUTP <=> UTP. UTP + Formate <=> dUTP + CO2 + H2O (R11635, EC 1.1.98.6). Catalysed by ribonucleoside-triphosphate reductase (formate): AANUM_1109.
  CTP <=> dCTP. CTP + Formate <=> dCTP + CO2 + H2O (R11636, EC 1.1.98.6). Catalysed by ribonucleoside-triphosphate reductase (formate): AANUM_1109.
  Glutaconyl-1-CoA <=> Crotonoyl-CoA. Glutaconyl-1-CoA <=> Crotonoyl-CoA + CO2 (R03028, EC 1.3.8.6, 7.2.4.5). Catalysed by carboxybiotin decarboxylase: AANUM_1711.
  L-Serine <=> Dehydroalanine. L-Serine <=> Dehydroalanine + H2O (R00590, EC 4.3.1.17). Catalysed by L-serine dehydratase: AANUM_0063.
  L-Serine <=> 5,10-Methylenetetrahydromethanopterin. L-Serine + 5,6,7,8-Tetrahydromethanopterin <=> 5,10-Methylenetetrahydromethanopterin + Glycine + H2O (R09099, EC 2.1.2.1). Catalysed by glycine hydroxymethyltransferase: AANUM_1301.
  Chitobiose <=> N-Acetyl-D-glucosamine. Chitobiose + H2O <=> 2 N-Acetyl-D-glucosamine (R00022, EC 3.2.1.52). Catalysed by beta-N-acetylhexosaminidase: AANUM_2349; hexosaminidase: AANUM_0926.
  Uroporphyrinogen I <=> Coproporphyrinogen I. Uroporphyrinogen I <=> Coproporphyrinogen I + 4 CO2 (R04972, EC 4.1.1.37). Catalysed by uroporphyrinogen decarboxylase: AANUM_0719.
  UMP <=> UTP. UTP + H2O <=> UMP + Diphosphate (R00662, EC 3.6.1.9). Catalysed by nucleoside triphosphate diphosphatase: AANUM_0745.
  UMP <=> Uridine. UMP + H2O <=> Uridine + Orthophosphate (R00963, EC 3.1.3.5). Catalysed by 5'/3'-nucleotidase: AANUM_0921; 5'-nucleotidase / UDP-sugar diphosphatase: AANUM_0251.
  UMP <=> Uracil. UMP + Diphosphate <=> Uracil + 5-Phospho-alpha-D-ribose 1-diphosphate (R00966, EC 2.4.2.9). Catalysed by uracil phosphoribosyltransferase: AANUM_0074; pyrimidine operon attenuation protein / uracil phosphoribosyltransferase: AANUM_0848.
  UMP <=> Uridine. UTP + Uridine <=> UDP + UMP (R00967). Catalysed by uridine kinase: AANUM_2269.
  UMP <=> Uridine. GTP + Uridine <=> GDP + UMP (R00968, EC 2.7.1.48). Catalysed by uridine kinase: AANUM_2269.
  UMP <=> Uridine. ITP + Uridine <=> IDP + UMP (R00970). Catalysed by uridine kinase: AANUM_2269.
  UMP <=> Uridine. dGTP + Uridine <=> dGDP + UMP (R01880). Catalysed by uridine kinase: AANUM_2269.
  UMP <=> Uridine. dTTP + Uridine <=> dTDP + UMP (R02097). Catalysed by uridine kinase: AANUM_2269.
  UMP <=> Uridine. dCTP + Uridine <=> dCDP + UMP (R02327). Catalysed by uridine kinase: AANUM_2269.
  UMP <=> Uridine. dUTP + Uridine <=> dUDP + UMP (R02332). Catalysed by uridine kinase: AANUM_2269.
  Riboflavin <=> FMN. FMN + H2O <=> Riboflavin + Orthophosphate (R00548, EC 3.1.3.102, 3.1.3.2). Catalysed by acid phosphatase (class B): AANUM_0869; FMN hydrolase / 5-amino-6-(5-phospho-D-ribitylamino)uracil phosphatase: AANUM_0276.
  Thiamin diphosphate <=> Thiamin monophosphate. Thiamin diphosphate + H2O <=> Thiamin monophosphate + Orthophosphate (R00615, EC 3.6.1.-). Catalysed by ribosome biogenesis GTPase / thiamine phosphate phosphatase: AANUM_1554.
  Thiamin diphosphate <=> Thiamin triphosphate. Thiamin diphosphate + ADP <=> Thiamin triphosphate + AMP (R11319, EC 2.7.4.3). Catalysed by adenylate kinase: adk.
  Inositol 1-phosphate <=> myo-Inositol. Inositol 1-phosphate + H2O <=> myo-Inositol + Orthophosphate (R01185, EC 3.1.3.25). Catalysed by myo-inositol-1(or 4)-monophosphatase: AANUM_1225, AANUM_2000.
  myo-Inositol <=> 2,4,6/3,5-Pentahydroxycyclohexanone. myo-Inositol + NAD+ <=> 2,4,6/3,5-Pentahydroxycyclohexanone + NADH + H+ (R01183, EC 1.1.1.18). Catalysed by myo-inositol 2-dehydrogenase / D-chiro-inositol 1-dehydrogenase: AANUM_1310.
  2,4,6/3,5-Pentahydroxycyclohexanone <=> 3D-3,5/4-Trihydroxycyclohexane-1,2-dione. 2,4,6/3,5-Pentahydroxycyclohexanone <=> 3D-3,5/4-Trihydroxycyclohexane-1,2-dione + H2O (R02782, EC 4.2.1.44). Catalysed by inosose dehydratase: iolE (AANUM_1311).
  3D-3,5/4-Trihydroxycyclohexane-1,2-dione <=> 5-Deoxy-D-glucuronate. 3D-3,5/4-Trihydroxycyclohexane-1,2-dione + H2O <=> 5-Deoxy-D-glucuronate (R08603, EC 3.7.1.22). Catalysed by 3D-(3,5/4)-trihydroxycyclohexane-1,2-dione acylhydrolase (decyclizing): AANUM_1312.
  5-Deoxy-D-glucuronate <=> 2-Deoxy-5-keto-D-gluconic acid (R08503, EC 5.3.1.30). Catalysed by 5-deoxy-glucuronate isomerase: AANUM_2001.
  Menaquinone <=> Menaquinol. Menaquinone + H+ + NADH <=> Menaquinol + NAD+ (R02964, EC 1.6.5.2). Catalysed by NAD(P)H dehydrogenase (quinone): AANUM_1658; NAD(P)H dehydrogenase (quinone): AANUM_0380.
  Links Ubiquinol and Ubiquinone. 2 Ubiquinol + Oxygen + 4 H+ <=> 2 Ubiquinone + 2 H2O + 4 H+ (R11325, EC 7.1.1.7). Catalysed by cytochrome bd ubiquinol oxidase subunit I: cydA-1 (AANUM_1282); cytochrome bd ubiquinol oxidase subunit II: AANUM_1283.
  meso-2,6-Diaminoheptanedioate <=> UDP-N-acetylmuramoyl-L-alanyl-gamma-D-glutamyl-meso-2,6-diaminopimelate. ATP + UDP-N-acetylmuramoyl-L-alanyl-D-glutamate + meso-2,6-Diaminoheptanedioate <=> ADP + Orthophosphate + UDP-N-acetylmuramoyl-L-alanyl-gamma-D-glutamyl-meso-2,6-diaminopimelate (R02788, EC 6.3.2.13). Catalysed by UDP-N-acetylmuramoyl-L-alanyl-D-glutamate--2,6-diaminopimelate ligase: AANUM_1006.
  UDP-N-acetylmuramoyl-L-alanyl-gamma-D-glutamyl-meso-2,6-diaminopimelate <=> UDP-N-acetylmuramoyl-L-alanyl-D-glutamyl-6-carboxy-L-lysyl-D-alanyl-D-alanine. ATP + UDP-N-acetylmuramoyl-L-alanyl-gamma-D-glutamyl-meso-2,6-diaminopimelate + D-Alanyl-D-alanine <=> ADP + Orthophosphate + UDP-N-acetylmuramoyl-L-alanyl-D-glutamyl-6-carboxy-L-lysyl-D-alanyl-D-alanine (R04617, EC 6.3.2.10). Catalysed by UDP-N-acetylmuramoyl-tripeptide--D-alanyl-D-alanine ligase: AANUM_1005.
  UDP-N-acetylmuramoyl-L-alanyl-D-glutamyl-6-carboxy-L-lysyl-D-alanyl-D-alanine <=> Undecaprenyl-diphospho-N-acetylmuramoyl-L-alanyl-D-glutamyl-meso-2,6-diaminopimeloyl-D-alanyl-D-alanine. UDP-N-acetylmuramoyl-L-alanyl-D-glutamyl-6-carboxy-L-lysyl-D-alanyl-D-alanine + di-trans,poly-cis-Undecaprenyl phosphate <=> UMP + Undecaprenyl-diphospho-N-acetylmuramoyl-L-alanyl-D-glutamyl-meso-2,6-diaminopimeloyl-D-alanyl-D-alanine (R05630, EC 2.7.8.13). Catalysed by phospho-N-acetylmuramoyl-pentapeptide-transferase: AANUM_1004.
  Undecaprenyl-diphospho-N-acetylmuramoyl-L-alanyl-D-glutamyl-meso-2,6-diaminopimeloyl-D-alanyl-D-alanine <=> Undecaprenyl-diphospho-N-acetylmuramoyl-(N-acetylglucosamine)-L-alanyl-D-glutamyl-meso-2,6-diaminopimeloyl-D-alanyl-D-alanine. Undecaprenyl-diphospho-N-acetylmuramoyl-L-alanyl-D-glutamyl-meso-2,6-diaminopimeloyl-D-alanyl-D-alanine + UDP-N-acetyl-alpha-D-glucosamine <=> Undecaprenyl-diphospho-N-acetylmuramoyl-(N-acetylglucosamine)-L-alanyl-D-glutamyl-meso-2,6-diaminopimeloyl-D-alanyl-D-alanine + UDP (R05032, EC 2.4.1.227). Catalysed by UDP-N-acetylglucosamine--N-acetylmuramyl-(pentapeptide) pyrophosphoryl-undecaprenol N-acetylglucosamine transferase: murG (AANUM_1001).
  UDP-glucose <=> D-Glucose 1-phosphate. UDP-glucose + H2O <=> UMP + D-Glucose 1-phosphate (R00287, EC 3.6.1.9). Catalysed by nucleoside triphosphate diphosphatase: AANUM_0745.
  Sucrose <=> D-Glucose + D-Fructose. Sucrose + H2O <=> D-Fructose + D-Glucose (R00801, EC 3.2.1.20). Catalysed by alpha-glucosidase: AANUM_0083.
  3-Dehydro-L-gulonate <=> 3-Dehydro-L-gulonate 6-phosphate. 3-Dehydro-L-gulonate + ATP <=> 3-Dehydro-L-gulonate 6-phosphate + ADP (R07127, EC 2.7.1.53). Catalysed by L-xylulokinase: xylB (AANUM_0692).
  L-Xylulose <=> L-Xylulose 5-phosphate. ATP + L-Xylulose <=> ADP + L-Xylulose 5-phosphate (R01901, EC 2.7.1.53). Catalysed by L-xylulokinase: xylB.
  O-Succinyl-L-homoserine <=> 2-Oxobutanoate. O-Succinyl-L-homoserine + H2O <=> 2-Oxobutanoate + Succinate + Ammonia (R00999, EC 2.5.1.48). Catalysed by cystathionine gamma-synthase: AANUM_1234.
  O-Succinyl-L-homoserine <=> L-Homocysteine. O-Succinyl-L-homoserine + Hydrogen sulfide <=> L-Homocysteine + Succinate (R01288, EC 2.5.1.48). Catalysed by cystathionine gamma-synthase: AANUM_1234.
  Formylanthranilate <=> Anthranilate. Formylanthranilate + H2O <=> Formate + Anthranilate (R00988, EC 3.5.1.9). Catalysed by arylformamidase: AANUM_1065.
  3-Hydroxyanthranilate <=> Cinnavalininate. 2 3-Hydroxyanthranilate + 4 Oxygen <=> Cinnavalininate + 2 Superoxide + 2 Hydrogen peroxide + 2 H+ (R02670, EC 1.11.1.6). Catalysed by catalase: katA (AANUM_1117).
  Nicotinate D-ribonucleotide <=> Deamino-NAD+. Deamino-NAD+ + H2O <=> AMP + Nicotinate D-ribonucleotide (R03004, EC 3.6.1.22, 3.6.1.9). Catalysed by NAD+ diphosphatase: AANUM_0718; nucleoside triphosphate diphosphatase: AANUM_0745.
  Nicotinate D-ribonucleotide <=> Nicotinate D-ribonucleoside. Nicotinate D-ribonucleotide + H2O <=> Nicotinate D-ribonucleoside + Orthophosphate (R03346, EC 3.1.3.5). Catalysed by 5'/3'-nucleotidase: AANUM_0921; 5'-nucleotidase / UDP-sugar diphosphatase: AANUM_0251.
  Nicotinate D-ribonucleoside <=> Nicotinate. Nicotinate D-ribonucleoside + Orthophosphate <=> Nicotinate + alpha-D-Ribose 1-phosphate + H+ (R02295, EC 2.4.2.1). Catalysed by purine-nucleoside phosphorylase: AANUM_0187.
  NAD+ <=> NADP+. ATP + NAD+ <=> ADP + NADP+ (R00104, EC 2.7.1.23). Catalysed by NAD+ kinase: ppnK (AANUM_0955).
  NAD+ <=> Nicotinamide. NAD+ + Histone N6-acetyl-L-lysine + H2O <=> Nicotinamide + Histone-L-lysine + O-Acetyl-ADP-ribose + H+ (R10633, EC 2.3.1.286). Catalysed by NAD-dependent protein deacetylase/lipoamidase: AANUM_2257.
  NAD+ <=> Nicotinamide. NAD+ + Protein N6-acetyl-L-lysine + H2O <=> Nicotinamide + Protein lysine + O-Acetyl-ADP-ribose + H+ (R10634, EC 2.3.1.286). Catalysed by NAD-dependent protein deacetylase/lipoamidase: AANUM_2257.
  NAD+ <=> NADP+. NADPH + NAD+ + H+ <=> NADP+ + NADH + H+ (R13176, EC 7.1.1.1). Catalysed by proton-translocating NAD(P)+ transhydrogenase subunit alpha: AANUM_2050; proton-translocating NAD(P)+ transhydrogenase subunit beta: AANUM_2049.
  dGDP <=> dGTP. dGTP + Pyruvate <=> dGDP + Phosphoenolpyruvate (R01858, EC 2.7.1.40). Catalysed by pyruvate kinase: AANUM_1702.
  dGDP <=> dGMP. ATP + dGMP <=> ADP + dGDP (R02090, EC 2.7.4.8). Catalysed by guanylate kinase: gmk.
  dCDP <=> dCMP. ATP + dCMP <=> ADP + dCDP (R01665, EC 2.7.4.25). Catalysed by CMP/dCMP kinase: cmk.
  L-Alanine <=> D-Alanine (R00401, EC 5.1.1.1). Catalysed by alanine racemase: alr (AANUM_1616).
  Formate <=> CO2. Formate + NAD+ <=> H+ + CO2 + NADH (R00519, EC 1.17.1.9). Catalysed by formate dehydrogenase major subunit: AANUM_2145, AANUM_2146; formate dehydrogenase iron-sulfur subunit: hybA (AANUM_2147); formate dehydrogenase subunit gamma: fdnI (AANUM_2148).
  Indole <=> L-Tryptophan. L-Serine + Indole <=> L-Tryptophan + H2O (R00674, EC 4.2.1.20). Catalysed by tryptophan synthase alpha chain: AANUM_1705; tryptophan synthase beta chain: AANUM_1706.
  Pyridoxal phosphate <=> Pyridoxamine phosphate. Pyridoxamine phosphate + H2O + Oxygen <=> Pyridoxal phosphate + Ammonia + Hydrogen peroxide (R00277, EC 1.4.3.5). Catalysed by pyridoxamine 5'-phosphate oxidase: AANUM_0180.
  Pyridoxamine phosphate <=> Pyridoxamine. ATP + Pyridoxamine <=> ADP + Pyridoxamine phosphate (R02493, EC 2.7.1.35). Catalysed by pyridoxine kinase: AANUM_1416.
  D-Gluconic acid <=> 6-Phospho-D-gluconate. ATP + D-Gluconic acid <=> ADP + 6-Phospho-D-gluconate (R01737, EC 2.7.1.12). Catalysed by gluconokinase: AANUM_2142.
  O-Phospho-L-serine <=> L-Cysteine. O-Phospho-L-serine + Hydrogen sulfide <=> L-Cysteine + Orthophosphate (R07274, EC 2.5.1.47). Catalysed by cysteine synthase: AANUM_0113.
  Thymidine <=> dTMP. ATP + Thymidine <=> ADP + dTMP (R01567, EC 2.7.1.21). Catalysed by thymidine kinase: tdk (AANUM_0117).
  dTTP <=> dTMP. dTTP + H2O <=> dTMP + Diphosphate (R11323, EC 3.6.1.9). Catalysed by nucleoside triphosphate diphosphatase: AANUM_0745.
  Thymidine <=> dTMP. dTMP + H2O <=> Thymidine + Orthophosphate (R01569, EC 3.1.3.5, 3.1.3.89). Catalysed by 5'/3'-nucleotidase: AANUM_0921; 5'-nucleotidase: AANUM_1872; 5'-deoxynucleotidase: AANUM_1967; 5'-nucleotidase / UDP-sugar diphosphatase: AANUM_0251.
  7,8-Diaminononanoate <=> 8-Amino-7-(carboxyamino)nonanoate. 7,8-Diaminononanoate + CO2 <=> 8-Amino-7-(carboxyamino)nonanoate (R12933, EC 6.3.3.3). Catalysed by dethiobiotin synthetase: AANUM_0333, AANUM_1693.
  Biotin <=> Biotinyl-5'-AMP. ATP + Biotin <=> Diphosphate + Biotinyl-5'-AMP (R01074, EC 6.3.4.15). Catalysed by BirA family transcriptional regulator, biotin operon repressor / biotin---[acetyl-CoA-carboxylase] ligase: AANUM_2062.
  Biotinyl-5'-AMP <=> Holo-[carboxylase]. Biotinyl-5'-AMP + Apo-[carboxylase] <=> AMP + Holo-[carboxylase] (R05145, EC 6.3.4.15). Catalysed by BirA family transcriptional regulator, biotin operon repressor / biotin---[acetyl-CoA-carboxylase] ligase: AANUM_2062.
  HCO3- <=> CO2. HCO3- + H+ <=> CO2 + H2O (R10092, EC 4.2.1.1). Catalysed by carbonic anhydrase: AANUM_1429.
  Starch <=> Dextrin. Starch <=> Dextrin + Maltose (R02112, EC 3.2.1.1). Catalysed by alpha-amylase: malS (AANUM_1637).

Name of this pathway: Metabolic pathways - Aggregatibacter actinomycetemcomitans NUM4039
KEGG pathway aacn01100
